One subsystem of GCA_023347275.1 (dienerlab/2026_strain_course), a genome-scale metabolic model of an organism or community that the file does not name: 5 reactions and 2 genes.

reaction | equation | compartment | EC | gene rule | PMID
Ethanol:NADP+ oxidoreductase | NADP + Ethanol <-> H+ + NADPH + Acetaldehyde | cytosol | 1.1.1.2 | CP094468_1_811 or CP094468_1_966 | -
Glycerol:NADP+ oxidoreductase | NADP + Glycerol <-> H+ + NADPH + D-Glyceraldehyde | cytosol | 1.1.1.2 | CP094468_1_811 or CP094468_1_966 | -
(R)-Mevalonate:NADP+ oxidoreductase | NADPH + Mevaldate -> NADP + Mevalonic acid | cytosol | 1.1.1.2 | CP094468_1_811 or CP094468_1_966 | -
indole-3-ethanol:NADP+ oxidoreductase | NADP + Tryptophol <-> H+ + NADPH + Indoleacetaldehyde | cytosol | 1.1.1.2 | CP094468_1_811 or CP094468_1_966 | -
6-Hydroxyhexanoate:NADP+ oxidoreductase | NADP + 6-Hydroxyhexanoate <-> H+ + NADPH + 6-Oxohexanoate | cytosol | 1.1.1.2 | CP094468_1_811 or CP094468_1_966 | -

Subsystem: erythritol biosynthesis I